Pentose phosphate pathway in Listeria monocytogenes N53-1
Subsystem of Path2Models BMID000000142481, a genome-scale metabolic model of Listeria monocytogenes N53-1. It holds 19 reactions and 32 genes.
The model assigns no subsystems; reactions are grouped by the KEGG pathway of their KEGG reaction, so a group may be only a fragment of its pathway. Arrows are two-way because the pipeline did not curate directions.

1. D-fructose-1,6-bisphosphate D-glyceraldehyde-3-phosphate-lyase (glycerone-phosphate-forming) (MNXR2184_i), EC 4.1.2.13
   D-fructofuranose 1,6-bisphosphate(4-) ⇌ D-glyceraldehyde 3-phosphate + glycerone phosphate  (intracellular)
   Genes: BN419_0413 or BN419_2577 or BN419_2578 or BN419_3036

2. 2-dehydro-3-deoxy-D-gluconate-6-phosphate D-glyceraldehyde-3-phosphate-lyase (MNXR1488_i), EC 4.1.2.-, 4.1.2.14
   pyruvate + D-glyceraldehyde 3-phosphate ⇌ 2-dehydro-3-deoxy-6-phosphonato-D-gluconate(3-)  (intracellular)
   Genes: BN419_2362

3. 2-deoxy-D-ribose-5-phosphate acetaldehyde-lyase (D-glyceraldehyde-3-phosphate-forming) (MNXR1794_i), EC 4.1.2.4
   D-glyceraldehyde 3-phosphate + acetaldehyde ⇌ 2-deoxy-D-ribofuranose 5-phosphate(2-)  (intracellular)
   Genes: BN419_2398

4. 2-deoxy-D-ribose 1-phosphate 1,5-phosphomutase (MNXR4396_i), EC 5.4.2.7
   2-deoxy-alpha-D-ribose 1-phosphate(2-) ⇌ 2-deoxy-D-ribofuranose 5-phosphate(2-)  (intracellular)
   Genes: BN419_2346

5. Sedoheptulose-7-phosphate:D-glyceraldehyde-3-phosphate glycolaldehyde transferase (MNXR56324_i), EC 2.2.1.1
   sedoheptulose 7-phosphate(2-) + D-glyceraldehyde 3-phosphate ⇌ D-xylulose 5-phosphate(2-) + D-ribose 5-phosphate  (intracellular)
   Genes: BN419_1246 or BN419_1247 or BN419_1535 or BN419_3155

6. ATP:D-ribose-5-phosphate diphosphotransferase (MNXR55861_i), EC 2.7.6.1
   H(+) + AMP + 5-phosphoribosyl diphosphate ⇌ ATP + D-ribose 5-phosphate  (intracellular)
   Genes: BN419_0213 or BN419_0588

7. D-Ribose 1,5-phosphomutase (MNXR55844_i), EC 5.4.2.2, 5.4.2.7
   alpha-D-ribose 1-phosphate(2-) ⇌ D-ribose 5-phosphate  (intracellular)
   Genes: BN419_2346 or BN419_2942

8. D-ribose-5-phosphate aldose-ketose-isomerase (MNXR55894_i), EC 5.3.1.20, 5.3.1.6
   D-ribulose 5-phosphate(2-) ⇌ D-ribose 5-phosphate  (intracellular)
   Genes: BN419_0397 or BN419_0575 or BN419_0857 or BN419_1184 or BN419_3158 or BN419_3171

9. D-Ribulose-5-phosphate 3-epimerase (MNXR4653_i), EC 5.1.3.1
   D-xylulose 5-phosphate(2-) ⇌ D-ribulose 5-phosphate(2-)  (intracellular)
   Genes: BN419_0576 or BN419_0583 or BN419_0856 or BN419_2186 or BN419_3154

10. 6-phospho-D-gluconate:NADP+ 2-oxidoreductase (decarboxylating) (MNXR2793_i), EC 1.1.1.-, 1.1.1.44
   CO(2) + D-ribulose 5-phosphate(2-) + NADPH ⇌ 6-phosphonatooxy-D-gluconate + NADP(+)  (intracellular)
   Genes: BN419_1616

11. 6-Phospho-D-glucono-1,5-lactone lactonohydrolase (MNXR4190_i), EC 3.1.1.31
   H2O + 6-O-phosphono-D-glucono-1,5-lactone ⇌ H(+) + 6-phosphonatooxy-D-gluconate  (intracellular)
   Genes: BN419_0649

12. D-glucose-6-phosphate:NADP+ 1-oxidoreductase (MNXR2456_i), EC 1.1.1.49
   H(+) + 6-O-phosphono-D-glucono-1,5-lactone + NADPH ⇌ NADP(+) + beta-D-glucose 6-phosphate(2-)  (intracellular)
   Genes: BN419_2373

13. alpha-D-Glucose 6-phosphate ketol-isomerase (MNXR6501_i), EC 5.1.3.15, 5.3.1.9
   alpha-D-glucose 6-phosphate(2-) ⇌ beta-D-glucose 6-phosphate(2-)  (intracellular)
   Genes: BN419_2822

14. D-Fructose 6-phosphate:D-glyceraldehyde-3-phosphate glycolaldehyde transferase (MNXR35646_i), EC 2.2.1.1
   D-xylulose 5-phosphate(2-) + D-erythrose 4-phosphate(2-) ⇌ D-glyceraldehyde 3-phosphate + beta-D-fructofuranose 6-phosphate(2-)  (intracellular)
   Genes: BN419_1246 or BN419_1247 or BN419_1535 or BN419_3155

15. sedoheptulose-7-phosphate:D-glyceraldehyde-3-phosphate glyceronetransferase (MNXR35645_i), EC 2.2.1.2
   D-erythrose 4-phosphate(2-) + beta-D-fructofuranose 6-phosphate(2-) ⇌ sedoheptulose 7-phosphate(2-) + D-glyceraldehyde 3-phosphate  (intracellular)
   Genes: BN419_0395

16. ATP:D-fructose-6-phosphate 1-phosphotransferase (MNXR39694_i), EC 2.7.1.11
   H(+) + D-fructofuranose 1,6-bisphosphate(4-) + ADP ⇌ ATP + beta-D-fructofuranose 6-phosphate(2-)  (intracellular)
   Genes: BN419_1838 or BN419_0985

17. D-Fructose-1,6-bisphosphate 1-phosphohydrolase (MNXR39683_i), EC 3.1.3.11
   H2O + D-fructofuranose 1,6-bisphosphate(4-) ⇌ beta-D-fructofuranose 6-phosphate(2-) + phosphate  (intracellular)
   Genes: BN419_0985 or BN419_1838

18. alpha-D-Glucose 6-phosphate ketol-isomerase (MNXR35757_i), EC 5.3.1.9
   beta-D-fructofuranose 6-phosphate(2-) ⇌ alpha-D-glucose 6-phosphate(2-)  (intracellular)
   Genes: BN419_2822

19. ADP:D-fructose-6-phosphate 1-phosphotransferase (MNXR39702_i), EC 2.7.1.146
   H(+) + AMP + D-fructofuranose 1,6-bisphosphate(4-) ⇌ ADP + beta-D-fructofuranose 6-phosphate(2-)  (intracellular)
   Genes: BN419_0985 or BN419_1838

Genes: BN419_0413, BN419_2577, BN419_2578, BN419_3036, BN419_1838, BN419_0985, BN419_2822, BN419_2362, BN419_2346, BN419_2398, BN419_0213, BN419_0588, BN419_2942, BN419_1246, BN419_1247, BN419_1535, BN419_3155, BN419_0397, BN419_0575, BN419_0857, BN419_1184, BN419_3158, BN419_3171, BN419_0576, BN419_0583, BN419_0856, BN419_2186, BN419_3154, BN419_1616, BN419_0649, BN419_2373, BN419_0395